AGORA2 Bacillus cereus BAG2O 2: Pentose phosphate pathway
Organism: Bacillus cereus BAG2O 2
23 reactions and 38 genes.

- ATP + 2-deoxy-D-ribose => 2-deoxy-D-ribose 5-phosphate(2-) + ADP + H+ in the cytosol. Deoxyribokinase (EC 2.7.1.15), encoded by ICQ_RS02700 or WP_001132873.1.
- 2-deoxy-D-ribose 5-phosphate(2-) <=> Acetaldehyde + Glyceraldehyde 3-phosphate in the cytosol. 2-Deoxy-D-ribose-5-phosphate acetaldehyde-lyase (EC 4.1.2.4), encoded by ICQ_RS08225.
- Glyceraldehyde 3-phosphate + Sedoheptulose 7-phosphate <=> D-Erythrose 4-phosphate + D-Fructose 6-phosphate in the cytosol. Transaldolase (EC 2.2.1.2), encoded by 1053177.3.3205_41.peg or 1053177.3.526_41.peg.
- Sedoheptulose 1,7-bisphosphate <=> Dihydroxyacetone phosphate + D-Erythrose 4-phosphate in the cytosol. Sedoheptulose 1,7-bisphosphate D-glyceraldehyde-3-phosphate-lyase (EC 4.1.2.13), encoded by ICQ_RS25405.
- D-Erythrose 4-phosphate + D-xylulose 5-phosphate(2-) <=> D-Fructose 6-phosphate + Glyceraldehyde 3-phosphate in the cytosol. Transketolase (EC 2.2.1.1), encoded by 1053177.3.3207_42.peg or 1053177.3.3494_42.peg.
- H+ + Thiamine diphosphate + D-xylulose 5-phosphate(2-) <=> alpha,beta-Dihydroxyethyl-ThDP + Glyceraldehyde 3-phosphate in the cytosol. D-xylulose-5-phosphate:thiamin diphosphate glycolaldehydetransferase, encoded by WP_000366442.1.
- alpha-D-Ribose 5-phosphate + D-xylulose 5-phosphate(2-) <=> Glyceraldehyde 3-phosphate + Sedoheptulose 7-phosphate in the cytosol. Transketolase (EC 2.2.1.1), encoded by 1053177.3.3207_42.peg or 1053177.3.3494_42.peg.
- ATP + Sedoheptulose 7-phosphate => ADP + H+ + Sedoheptulose 1,7-bisphosphate in the cytosol. ATPSedoheptulose 7-phosphate 1-phosphotransferase (EC 2.7.1.11), encoded by ICQ_RS21765 or (ICQ_RS26250 or ICQ_RS26255 or WP_000148219.1).
- 2-Deoxy-D-ribose 1-phosphate <=> 2-deoxy-D-ribose 5-phosphate(2-) in the cytosol. 2-Deoxy-D-Ribose 1-Phosphate 1, 5-Phosphomutase Ec:5.4.2.7, encoded by (ICQ_RS19315 or WP_001046072.1) or (ICQ_RS10515 or WP_000902144.1).
- beta-D-glucose 6-phosphate + NADP+ <=> 6-phospho-D-glucono-1,5-lactone + H+ + NADPH in the cytosol. beta-D-Glucose-6-phosphateNADP+ 1-oxoreductase (EC 1.1.1.49), encoded by 1053177.3.3208_46.peg.
- 6-phospho-D-glucono-1,5-lactone + H2O => 6-Phospho-D-gluconate + H+ in the cytosol. 6-Phosphogluconolactonase (EC 3.1.1.31), encoded by 1053177.3.3201_32.peg.
- 6-Phospho-D-gluconate + NADP+ => CO2 + NADPH + D-ribulose 5-phosphate(2-) in the cytosol. Phosphogluconate Dehydrogenase (EC 1.1.1.351, 1.1.1.44), encoded by 1053177.3.2098_18.peg or 1053177.3.3206_18.peg or 1053177.3.5971_18.peg.
- D-ribulose 5-phosphate(2-) <=> D-xylulose 5-phosphate(2-) in the cytosol. Ribulose 5-Phosphate 3-Epimerase (EC 5.1.3.1), encoded by (ICQ_RS18085 or WP_000589965.1) or (ICQ_RS05245 or WP_000869430.1).
- alpha-D-Ribose 5-phosphate <=> D-ribulose 5-phosphate(2-) in the cytosol. Ribose-5-Phosphate Isomerase (EC 5.3.1.6), encoded by 1053177.3.2629_39.peg or 1053177.3.5173_40.peg.
- D-Glucose 6-phosphate + NADP+ => 6-phospho-D-glucono-1,5-lactone + H+ + NADPH in the cytosol. glucose 6-phosphate dehydrogenase, encoded by 1053177.3.3208_46.peg.
- beta D-glucose + NAD+ <=> Gluconolactone + H+ + NADH in the cytosol. beta-D-Glucose:NAD+ 1-oxoreductase (EC 1.1.1.47), encoded by 1053177.3.3853_16.peg or 1053177.3.4578_16.peg.
- Gluconolactone + H2O <=> D-gluconate + H+ in the cytosol. D-Glucono-1,5-lactone lactonohydrolase (EC 3.1.1.17), encoded by ICQ_RS11955.
- ATP + D-gluconate => 6-Phospho-D-gluconate + ADP + H+ in the cytosol. gluconokinase (EC 2.7.1.12), encoded by (ICQ_RS15585 or ICQ_RS29185 or ICQ_RS10375) or (ICQ_RS10375 or ICQ_RS15585 or ICQ_RS29185).
- beta D-glucose + NADP+ <=> Gluconolactone + H+ + NADPH in the cytosol. beta-D-Glucose:NADP+ 1-oxoreductase (EC 1.1.1.47), encoded by 1053177.3.3853_16.peg or 1053177.3.4578_16.peg.
- alpha-D-Ribose 1-phosphate <=> alpha-D-Ribose 5-phosphate in the cytosol. Phosphopentomutase (EC 5.4.2.-, 5.4.2.2, 5.4.2.7), encoded by (WP_001046072.1 or ICQ_RS19315) or (WP_000902144.1 or ICQ_RS10515).
- ATP + alpha-D-Ribose 5-phosphate <=> AMP + H+ + 5-Phospho-alpha-D-ribose 1-diphosphate in the cytosol. Phosphoribosylpyrophosphate Synthetase (EC 2.7.6.1), encoded by ICQ_RS26410 or WP_000107420.1.
- ATP + D-ribose => ADP + H+ + alpha-D-Ribose 5-phosphate in the cytosol. Ribokinase (EC 2.7.1.15), encoded by ICQ_RS02700 or WP_001132873.1.
- ATP + D-ribulose => ADP + H+ + D-ribulose 5-phosphate(2-) in the cytosol. D-Ribulokinase (EC 2.7.1.47), encoded by ICQ_RS01495 or WP_001056099.1.